One subsystem of outputA (diCenzo-GC/Tn-Core), a genome-scale metabolic model of an organism or community that the file does not name: 5 reactions and 4 genes.
The model file names no subsystems; reactions are grouped by the subsystem or pathway that their identifiers have in BiGG, VMH, KEGG or MetaCyc, so a group may be only a fragment of its pathway.

1. Acetyl-CoA:D-glucosamine-1-phosphate N-acetyltransferase, EC 2.3.1.157
   D-Glucosamine1-phosphate + Acetyl-CoA => H+ + CoA + N-Acetyl-D-glucosamine1-phosphate  (cytosol)
   Genes: smc00232 and smc00232

2. UTP:N-acetyl-alpha-D-glucosamine-1-phosphate uridylyltransferase, EC 2.7.7.23
   N-Acetyl-D-glucosamine1-phosphate + UTP <=> PPi + UDP-N-acetylglucosamine  (cytosol)
   Genes: smc00232 and smc00232

3. Phosphoenolpyruvate:UDP-N-acetyl-D-glucosamine, EC 2.5.1.7
   UDP-N-acetylglucosamine + Phosphoenolpyruvate => H+ + Phosphate + UDP-N-acetylglucosamine enolpyruvate  (cytosol)
   Genes: smc02305

4. UDP-N-acetylmuramate:NADP+ oxidoreductase, EC 1.1.1.158, 1.3.1.98
   NADP + UDP-MurNAc <=> H+ + NADPH + UDP-N-acetylglucosamine enolpyruvate  (cytosol)
   Genes: smc01868

5. D-Glucosamine 1-phosphate 1,6-phosphomutase, EC 5.4.2.10
   D-Glucosamine1-phosphate <=> D-Glucosamine phosphate  (cytosol)
   Genes: smc00637

Subsystem: Amino sugar and nucleotide sugar metabolism